Pathway: Glutathione metabolism - Sinorhizobium fredii USDA 257
KEGG pathway sfd00480
Organism: Sinorhizobium fredii USDA 257 (Prokaryotes > Bacteria > Alphaproteobacteria > Sinorhizobium)
Derived from the reference map by orthology, which does not show that the pathway is active here.
Class: Metabolism > Metabolism of other amino acids

Glutathione biosynthesis, glutamate => glutathione (module M00118, complete in this genome):
1. L-Glutamate => gamma-L-Glutamyl-L-cysteine. ATP + L-Glutamate + L-Cysteine <=> ADP + Orthophosphate + gamma-L-Glutamyl-L-cysteine (R00894, EC 6.3.2.2). Catalysed by glutamate---cysteine ligase: gshA (USDA257_c04820).
2. gamma-L-Glutamyl-L-cysteine => Glutathione. ATP + gamma-L-Glutamyl-L-cysteine + Glycine <=> ADP + Orthophosphate + Glutathione (R00497, EC 6.3.2.3). Catalysed by glutathione synthase: gshB1 (USDA257_c12030), gshB2 (USDA257_c61910).

Further reactions:
- 5-Oxoproline => L-Glutamate. ATP + 5-Oxoproline + 2 H2O <=> ADP + Orthophosphate + L-Glutamate (R00251, EC 3.5.2.9). Catalysed by 5-oxoprolinase (ATP-hydrolysing): USDA257_c22410; 5-oxoprolinase (ATP-hydrolysing) subunit A: USDA257_c17800, USDA257_c25190.
- NADPH + Glutathione disulfide => NADP+ + Glutathione. 2 Glutathione + NADP+ <=> Glutathione disulfide + NADPH + H+ (R00115, EC 1.8.1.7). Catalysed by glutathione reductase (NADPH): gor (USDA257_c41260).
- Glutathione => Cys-Gly + L-Glutamate. Glutathione + H2O <=> Cys-Gly + L-Glutamate (R00494, EC 3.4.19.13). Catalysed by gamma-glutamyltranspeptidase / glutathione hydrolase: ggt (USDA257_c15960).
- Cys-Gly => Glycine + L-Cysteine. Cys-Gly + H2O <=> L-Cysteine + Glycine (R00899, EC 3.4.11.1, 3.4.11.2). Catalysed by leucyl aminopeptidase: pepA1 (USDA257_c08770), pepA2 (USDA257_c59760); aminopeptidase N: pepN (USDA257_c07600).
- Glutathione + L-Amino acid => (5-L-Glutamyl)-L-amino acid + Cys-Gly. Glutathione + L-Amino acid <=> Cys-Gly + (5-L-Glutamyl)-L-amino acid (R01262, EC 2.3.2.2). Catalysed by gamma-glutamyltranspeptidase / glutathione hydrolase: ggt.
- RX + Glutathione => R-S-Glutathione. RX + Glutathione <=> Halide + R-S-Glutathione (R03522, EC 2.5.1.18). Catalysed by glutathione S-transferase: gstB1 (USDA257_c06840), gst1 (USDA257_c06880), USDA257_c08960, USDA257_c15650, gstB2 (USDA257_c16750), USDA257_c20230, gstA (USDA257_c29950), USDA257_c30440, USDA257_c36950, USDA257_c43700, gst2 (USDA257_c43800), gst3 (USDA257_c44460), USDA257_c57100, USDA257_c61520, USDA257_c61730.
- R-S-Glutathione => R-S-Cysteinylglycine + L-Glutamate. R-S-Glutathione + H2O <=> R-S-Cysteinylglycine + L-Glutamate (R03916, EC 2.3.2.2). Catalysed by gamma-glutamyltranspeptidase / glutathione hydrolase: ggt.
- R-S-Cysteinylglycine => S-Substituted L-cysteine + Glycine. R-S-Cysteinylglycine + H2O <=> S-Substituted L-cysteine + Glycine (R04951, EC 3.4.11.1, 3.4.11.2). Catalysed by leucyl aminopeptidase: pepA1, pepA2; aminopeptidase N: pepN.
- Glutathione <=> Cys-Gly + 5-Oxoproline (R11861, EC 4.3.2.7). Catalysed by glutathione-specific gamma-glutamylcyclotransferase: chaC (USDA257_c50670).
- Glutathione => Glutathione disulfide. 2 Glutathione + ROOH <=> Glutathione disulfide + H2O + ROH (R12578, EC 1.11.1.27). Catalysed by glutaredoxin/glutathione-dependent peroxiredoxin: USDA257_c06340.
- NADP+ => NADPH. Isocitrate + NADP+ <=> 2-Oxoglutarate + CO2 + NADPH + H+ (R00267, EC 1.1.1.42). Catalysed by isocitrate dehydrogenase: icd (USDA257_c40680).
- NADP+ => NADPH. 6-Phospho-D-gluconate + NADP+ <=> D-Ribulose 5-phosphate + CO2 + NADPH + H+ (R01528, EC 1.1.1.44). Catalysed by 6-phosphogluconate dehydrogenase: yqjI (USDA257_c42090).
- NADP+ => NADPH. beta-D-Glucose 6-phosphate + NADP+ <=> D-Glucono-1,5-lactone 6-phosphate + NADPH + H+ (R02736, EC 1.1.1.363, 1.1.1.49). Catalysed by glucose-6-phosphate 1-dehydrogenase: zwf (USDA257_c03540).
- L-Ornithine => Putrescine. L-Ornithine <=> Putrescine + CO2 (R00670, EC 4.1.1.17). Catalysed by ornithine decarboxylase: ldc (USDA257_c53430).

Modules complete in this genome:
- Glutathione biosynthesis, glutamate => glutathione (M00118)
